One subsystem of SRR9275282.asm1 (Gibbons-Lab/2021_microbiome_course_data), a genome-scale metabolic model of an organism or community that the file does not name: 8 reactions and 2 genes.
The model file names no subsystems; reactions are grouped by the subsystem or pathway that their identifiers have in BiGG, VMH, KEGG or MetaCyc, so a group may be only a fragment of its pathway.

1. NADH hydratase
   H2O + NADH -> (R)-NADHX  (cytosol)
   Genes: k141_256_50 (can also be spontaneous)

2. NADHX epimerase
   Adenosine 5'-(3-{5-[(2S)-5-carbamoyl-2-hydroxy-3,4-dihydropyridin-1-yl]-5-deoxy-?-D-ribofuranosyl} dihydrogen diphosphate) <-> (R)-NADHX  (cytosol)
   Genes: k141_159_64

3. NADH hydratase
   H2O + NADH -> Adenosine 5'-(3-{5-[(2S)-5-carbamoyl-2-hydroxy-3,4-dihydropyridin-1-yl]-5-deoxy-?-D-ribofuranosyl} dihydrogen diphosphate)  (cytosol)
   Genes: k141_256_50 (can also be spontaneous)

4. NADHX dehydratase
   ADP + Adenosine 5'-(3-{5-[(2S)-5-carbamoyl-2-hydroxy-3,4-dihydropyridin-1-yl]-5-deoxy-?-D-ribofuranosyl} dihydrogen diphosphate) -> AMP + H+ + NADH + Phosphate  (cytosol)
   Genes: k141_159_64

5. NADPH hydratase
   H2O + NADPH -> (R)-NADPHX  (cytosol)
   Genes: k141_256_50 (can also be spontaneous)

6. NADPHX epimerase
   (R)-NADPHX <-> (S)-NADPHX  (cytosol)
   Genes: k141_159_64

7. NADPHX dehydratase
   ADP + (S)-NADPHX -> AMP + H+ + NADPH + Phosphate  (cytosol)
   Genes: k141_159_64

8. NADPH hydratase
   H2O + NADPH -> (S)-NADPHX  (cytosol)
   Genes: k141_256_50 (can also be spontaneous)

Genes: k141_256_50, k141_159_64

Subsystem: Metabolite Repair